Reactions with no subsystem in Pseudoalteromonas haloplanktis (strain TAC 125) (part 6 of 6)
Subsystem of Path2Models BMID000000141809, a genome-scale metabolic model of Pseudoalteromonas haloplanktis (strain TAC 125). It holds 809 reactions and 586 genes.

- polynucleotide ⇌ tRNA containing 5,6-dihydrouridine in the intracellular. MNXR63853_i, encoded by MetaCyc_GJIU_352_MONOMER or MetaCyc_GJIU_503_MONOMER or MetaCyc_GJIU_1229_MONOMER.
- H2O + N-substituted aminoacyl-tRNA ⇌ an N-substituted amino acid + polynucleotide in the intracellular. MNXR61873_i (EC 3.1.1.29), encoded by MetaCyc_GJIU_1066_MONOMER.
- H2O + polynucleotide ⇌ a 5'-phosphooligonucleotide + a 5'-phosphomononucleotide in the intracellular. MNXR61668_i (EC 3.1.30.1, 3.1.30.2), encoded by MetaCyc_GJIU_3406_MONOMER.
- double-stranded DNA ⇌ a 5' phosphodinucleotide + a 5'-phosphooligonucleotide in the intracellular. MNXR61645_i (EC 3.1.21.1), encoded by MetaCyc_GJIU_2928_MONOMER.
- double-stranded DNA ⇌ a 5'-phosphooligonucleotide in the intracellular. MNXR63859_i (EC 3.1.11.5), encoded by MetaCyc_GJIU_1893_MONOMER or MetaCyc_GJIU_1894_MONOMER or MetaCyc_GJIU_1895_MONOMER.
- a peptidyl aminoacyl tRNA + polynucleotide ⇌ a peptidyl tRNA + alpha-aminoacyl-tRNA in the intracellular. MNXR62063_i (EC 2.3.2.12), encoded by MetaCyc_GJIU_641_MONOMER or MetaCyc_GJIU_2776_MONOMER.
- sedoheptulose 7-phosphate(2-) ⇌ D-glycero-D-manno-heptose 7-phosphate in the intracellular. D-glycero-beta-D-manno-heptose-7-phosphate aldose-ketose-isomerase (EC 5.3.1.28), encoded by MetaCyc_GJIU_2381_MONOMER.
- H(+) + D-glycero-beta-D-manno-heptose 1,7-bisphosphate + ADP ⇌ D-glycero-D-manno-heptose 7-phosphate + ATP in the intracellular. MNXR58824_i (EC 2.7.1.167), encoded by MetaCyc_GJIU_2380_MONOMER.
- a cis-2-enoyl-CoA + H2O ⇌ a (3R)-3-hydroxyacyl-CoA in the intracellular. MNXR22956_i (EC 4.2.1.17), encoded by MetaCyc_GJIU_726_MONOMER or MetaCyc_GJIU_891_MONOMER or MetaCyc_GJIU_911_MONOMER or MetaCyc_GJIU_913_MONOMER or MetaCyc_GJIU_1485_MONOMER or MetaCyc_GJIU_1492_MONOMER or MetaCyc_GJIU_1493_MONOMER or MetaCyc_GJIU_2536_MONOMER.
- H(+) + ADP + a protein-L-tyrosine phosphate ⇌ ATP + a [protein]-L-tyrosine in the intracellular. MNXR19561_i (EC 2.7.10.1, 2.7.10.2), encoded by MetaCyc_GJIU_824_MONOMER or MetaCyc_GJIU_1816_MONOMER or MetaCyc_GJIU_3066_MONOMER.
- 3'-phosphoadenosine-5'-phosphosulfate + a [protein]-L-tyrosine ⇌ a protein L-tyrosine-O-sulfate + adenosine 3',5'-bisphosphate in the intracellular. MNXR20667_i (EC 2.8.2.20), encoded by MetaCyc_GJIU_3363_MONOMER.
- H2O + a protein-L-tyrosine phosphate ⇌ a [protein]-L-tyrosine + phosphate in the intracellular. MNXR20666_i (EC 3.1.3.48), encoded by MetaCyc_GJIU_536_MONOMER or MetaCyc_GJIU_1815_MONOMER.
- (6R)-5,10-methenyltetrahydrofolate + ADP + phosphate ⇌ (6S)-5-formyltetrahydrofolate(2-) + ATP in the intracellular. MNXR2316_i (EC 6.3.3.2), encoded by MetaCyc_GJIU_678_MONOMER.
- H(+) + UDP-N-acetylmuramoyl-L-alanyl-D-gamma-glutamyl-meso-2,6-diaminoheptanedioate(4-) + ADP + phosphate ⇌ ATP + UDP-N-acetyl-alpha-D-muramate + L-Ala-D-Glu-meso-A2pm in the intracellular. MNXR56026_i (EC 6.3.2.-), encoded by MetaCyc_GJIU_2356_MONOMER.
- AMP + RNase II substrate with no poly-A tail ⇌ RNase II poly-A substrate mRNA in the intracellular. MNXR24324_i (EC 3.1.13.1), encoded by MetaCyc_GJIU_2171_MONOMER or MetaCyc_GJIU_2574_MONOMER or MetaCyc_GJIU_2733_MONOMER or MetaCyc_GJIU_2846_MONOMER or MetaCyc_GJIU_2535_MONOMER.
- H(+) + serine zwitterion + phosphate ⇌ H(+) + O-phosphonatooxyserine(2-) + H2O in the intracellular. MNXR56429_i (EC 3.1.3.3), encoded by MetaCyc_GJIU_671_MONOMER.
- H2O + pullulans ⇌ panose in the intracellular. MNXR19728_i (EC 3.2.1.1, 3.2.1.133, 3.2.1.135, 3.2.1.54), encoded by MetaCyc_GJIU_1388_MONOMER or MetaCyc_GJIU_1389_MONOMER.
- H(+) + N-acetyl-D-glucosamine 6-phosphate + ADP ⇌ N-acetyl-beta-D-glucosamine + ATP in the intracellular. MNXR20567_i (EC 2.7.1.59), encoded by MetaCyc_GJIU_3220_MONOMER.
- N-acetyl-beta-D-glucosamine + 1,6-anhydro-N-acetyl-beta-muramate ⇌ N-acetyl-β-D-glucosamine(anhydrous)-N-acetylmuramate + H2O in the intracellular. MNXR63890_i (EC 3.2.1.52), encoded by MetaCyc_GJIU_3139_MONOMER.
- GlcNAc-1,6-anhMurNAc-L-Ala-γ-D-Glu-DAP-D-Ala + H2O ⇌ N-acetyl-β-D-glucosamine(anhydrous)-N-acetylmuramate + L-alanyl-gamma-D-glutamyl-meso-diaminopimelate-D-alanine in the intracellular. MNXR24228_i (EC 3.5.1.28), encoded by MetaCyc_GJIU_393_MONOMER or MetaCyc_GJIU_272_MONOMER.
- N(6)-acetyl-L-lysine zwitterion + a deacetylated histone ⇌ an acetylated histone in the intracellular. MNXR19964_i (EC 3.5.1.98), encoded by MetaCyc_GJIU_342_MONOMER or MetaCyc_GJIU_2283_MONOMER.
- H2O + phosphatidylglycerophosphate (1-octadecenoyl(9Z), 2-palmitoyl) ⇌ phosphate + 1-18:1-2-16:0-phosphatidylglycerol in the intracellular. MNXR62919_i (EC 3.1.3.27), encoded by MetaCyc_GJIU_2422_MONOMER.
- H2O + 1D-myo-inositol (2) monophosphate ⇌ myo-inositol + phosphate in the intracellular. MNXR63326_i, no gene assigned.
- H2O + myo-inositol monophosphate ⇌ myo-inositol + phosphate in the intracellular. MNXR37344_i (EC 3.1.3.25), encoded by MetaCyc_GJIU_210_MONOMER or MetaCyc_GJIU_328_MONOMER.
- H2O + 1D-myo-inositol 6-phosphate(2-) ⇌ myo-inositol + phosphate in the intracellular. MNXR58022_i (EC 3.1.3.25), no gene assigned.
- myo-inositol + phosphate ⇌ 1D-myo-inositol (5)-monophosphate + H2O in the intracellular. MNXR62244_i (EC 3.1.3.25), no gene assigned.
- a protein with correct disulfide bonds ⇌ a protein with incorrect disulfide bonds in the intracellular. MNXR20038_i (EC 5.3.4.1), encoded by MetaCyc_GJIU_3234_MONOMER or MetaCyc_GJIU_115_MONOMER or MetaCyc_GJIU_251_MONOMER or MetaCyc_GJIU_252_MONOMER or MetaCyc_GJIU_519_MONOMER.
- glycolaldehyde + 2-amino-6-(hydroxymethyl)-7,8-dihydropteridin-4-ol ⇌ 7,8-dihydromonapterin in the intracellular. MNXR62226_i (EC 4.1.2.25), encoded by MetaCyc_GJIU_74_MONOMER or MetaCyc_GJIU_2359_MONOMER.
- an AP(apurinic or apyrimidinic) site created by glycosylic bond cleavage ⇌ a damaged DNA (purine or pyrimidine) in the intracellular. MNXR24139_i (EC 3.2.2.23), encoded by MetaCyc_GJIU_452_MONOMER.
- 4 H2O + 2 a peptidoglycan dimer (mycobacteria) ⇌ H(+) + a peptidoglycan with D,D cross-links (mycobacteria) + 4 D-alanine zwitterion + ω, mono-trans,octa-cis-decaprenyl diphosphate in the intracellular. MNXR21182_i, encoded by MetaCyc_GJIU_2313_MONOMER.
- H(+) + ω, mono-trans,octa-cis-decaprenyl diphosphate + a peptidoglycan dimer (mycobacteria) ⇌ 2 N-acetylglucosamine--N-acetylmuramyl-(pentapeptide) pyrophosphoryl-decaprenol in the intracellular. MNXR21372_i (EC 2.4.1.-), encoded by MetaCyc_GJIU_2313_MONOMER.
- H(+) + N-acetylglucosamine--N-acetylmuramyl-(pentapeptide) pyrophosphoryl-decaprenol + UDP ⇌ N-acetylmuramoyl-pentapeptide-diphospho-decaprenol + UDP-N-acetyl-alpha-D-glucosamine(2-) in the intracellular. MNXR62270_i (EC 2.4.1.227), encoded by MetaCyc_GJIU_2559_MONOMER.
- UDP-N-acetylmuramoyl-L-alanyl-D-glutamyl-6-carboxy-L-lysyl-D-alanyl-D-alanine + trans,octacis-decaprenyl phosphate ⇌ N-acetylmuramoyl-pentapeptide-diphospho-decaprenol + UMP(2-) in the intracellular. MNXR62269_i (EC 2.7.8.-), encoded by MetaCyc_GJIU_2562_MONOMER.
- UMP(2-) + H2O ⇌ uridine + phosphate in the intracellular. RXN-14025, no gene assigned.
- ditrans,octacis-undecaprenyl phosphate + UDP-N-acetylmuramoyl-L-alanyl-γ-D-glutamyl-L-lysyl-D-alanine ⇌ N-acetylmuramoyl-L-alanyl-γ-D-glutamyl-L-lysyl- D-alanyl-diphosphoundecaprenol + UMP(2-) in the intracellular. MNXR37391_i (EC 2.7.8.13), encoded by MetaCyc_GJIU_2562_MONOMER.
- H(+) + N-acetylmuramoyl-L-alanyl-D-glutamyl-L-lysyl-D-alanine-diphosphoundecaprenyl-N-acetylglucosamine + UDP ⇌ N-acetylmuramoyl-L-alanyl-γ-D-glutamyl-L-lysyl- D-alanyl-diphosphoundecaprenol + UDP-N-acetyl-alpha-D-glucosamine(2-) in the intracellular. MNXR62354_i (EC 2.4.1.227), encoded by MetaCyc_GJIU_2559_MONOMER.
- UDP-N-acetylmuramoyl-L-alanyl-gamma-D-glutamyl-L-lysyl-D-alanyl-D-alanine(3-) + ditrans,octacis-undecaprenyl phosphate ⇌ undecaprenyldiphosphonato-N-acetylmuramoyl-L-alanyl-D-gamma-glutamyl-L-lysyl-D-alanyl-D-alanine + UMP(2-) in the intracellular. MNXR36198_i (EC 2.7.8.13), encoded by MetaCyc_GJIU_2562_MONOMER.
- UMP(2-) + α-D-galactosyl-diphosphoundecaprenol ⇌ ditrans,octacis-undecaprenyl phosphate + UDP-alpha-D-galactose in the intracellular. MNXR61617_i (EC 2.7.8.6), encoded by MetaCyc_GJIU_1819_MONOMER.
- H(+) + UDP + galactosyl-glucosyl-(heptosyl)3-Kdo2-lipid A-bisphosphate ⇌ UDP-alpha-D-galactose + glucosyl-(heptosyl)3-Kdo2-lipid A-bisphosphate in the intracellular. MNXR63879_i (EC 2.4.1.44), encoded by MetaCyc_GJIU_2377_MONOMER.
- H(+) + ADP + glucosyl-(heptosyl)3-Kdo2-lipid A-bisphosphate ⇌ ATP + glucosyl-(heptosyl)3-Kdo2-lipid A-phosphate in the intracellular. MNXR37957_i (EC 2.7.1.-), no gene assigned.
- H(+) + ADP + glucosyl-(heptosyl)3-Kdo2-lipid A-phosphate ⇌ ADP-L-glycero-beta-D-manno-heptose + glucosyl-(heptosyl)2-Kdo2-lipid A-phosphate in the intracellular. MNXR37956_i (EC 2.4.-.-), encoded by MetaCyc_GJIU_2375_MONOMER.
- H(+) + ADP + glucosyl-(heptosyl)2-Kdo2-lipid A-phosphate ⇌ ATP + glucosyl-(heptosyl)2-Kdo2-lipid A in the intracellular. MNXR37955_i (EC 2.7.1.-), no gene assigned.
- H(+) + UDP + glucosyl-(heptosyl)2-Kdo2-lipid A ⇌ UDP-D-glucose(2-) + (heptosyl)2-Kdo2-lipid A in the intracellular. MNXR63878_i (EC 2.4.1.-), no gene assigned.
- H(+) + ADP + (heptosyl)2-Kdo2-lipid A ⇌ ADP-L-glycero-beta-D-manno-heptose + heptosyl-Kdo2-lipid A in the intracellular. MNXR37951_i (EC 2.-.-.-), encoded by MetaCyc_GJIU_2375_MONOMER.
- H(+) + ADP + lipid A-core ⇌ ADP-L-glycero-beta-D-manno-heptose + galactosyl-(glucosyl)3-(heptosyl)3-Kdo2-lipid A-bisphosphate in the intracellular. MNXR37961_i (EC 2.4.-.-), no gene assigned.
- H(+) + UDP + galactosyl-(glucosyl)3-(heptosyl)3-Kdo2-lipid A-bisphosphate ⇌ UDP-D-glucose(2-) + galactosyl-(glucosyl)2-(heptosyl)3-Kdo2-lipid A-bisphosphate in the intracellular. MNXR63881_i (EC 2.4.1.58), no gene assigned.
- H(+) + UDP + galactosyl-(glucosyl)2-(heptosyl)3-Kdo2-lipid A-bisphosphate ⇌ UDP-D-glucose(2-) + galactosyl-glucosyl-(heptosyl)3-Kdo2-lipid A-bisphosphate in the intracellular. MNXR63880_i (EC 2.4.1.73), no gene assigned.
- cellulose + UDP ⇌ cellulose + UDP-D-glucose(2-) in the intracellular. MNXR61899_i (EC 2.4.1.12), encoded by MetaCyc_GJIU_2220_MONOMER or MetaCyc_GJIU_2219_MONOMER.
- cellodextrin ⇌ cellulose + H2O in the intracellular. MNXR49662_i (EC 3.2.1.4), encoded by MetaCyc_GJIU_2215_MONOMER or MetaCyc_GJIU_2221_MONOMER.
- 2 H(+) + ADP-L-glycero-beta-D-manno-heptose + Kdo2-lipid A(6-) ⇌ ADP + heptosyl-Kdo2-lipid A in the intracellular. MNXR37953_i (EC 2.4.-.-), encoded by MetaCyc_GJIU_2375_MONOMER.
- 4 H2O + 2 a peptidoglycan dimer (mycobacteria) ⇌ H(+) + a peptidoglycan with L,D cross-links (mycobacteria) + 4 D-alanine zwitterion + ω, mono-trans,octa-cis-decaprenyl diphosphate in the intracellular. MNXR21181_i, no gene assigned.
- D-alanine zwitterion + UDP-N-acetylmuramoyl-L-alanyl-D-glutamyl-meso-2,6-diaminoheptanedioate-D-alanine(4-) ⇌ UDP-N-acetylmuramoyl-L-alanyl-D-glutamyl-6-carboxy-L-lysyl-D-alanyl-D-alanine + H2O in the intracellular. UDP-N-acetylmuramoyl-L-alanyl-D-glutamyl-6-carboxy-L-lysyl-D-alanyl-D-alanine carboxypeptidase (EC 3.4.17.8), encoded by MetaCyc_GJIU_1364_MONOMER.
- D-alanine zwitterion + UDP-N-acetylmuramoyl-L-alanyl-γ-D-glutamyl-L-lysyl-D-alanine ⇌ UDP-N-acetylmuramoyl-L-alanyl-gamma-D-glutamyl-L-lysyl-D-alanyl-D-alanine(3-) + H2O in the intracellular. MNXR35070_i (EC 3.4.17.14), encoded by MetaCyc_GJIU_1364_MONOMER.
- H(+) + UDP-N-acetylmuramoyl-L-alanyl-gamma-D-glutamyl-L-lysyl-D-alanyl-D-alanine(3-) + ADP + phosphate ⇌ ATP + D-alanyl-D-alanine + UDP-N-acetylmuramoyl-L-alanyl-D-gamma-glutamyl-L-lysine(3-) in the intracellular. MNXR26369_i (EC 6.3.2.10), encoded by MetaCyc_GJIU_2563_MONOMER.
- H(+) + a peptidoglycan with D,D cross-link (S. aureus) + 4 D-alanine zwitterion + Undecaprenyl diphosphate ⇌ 2 a peptidoglycan dimer (S. aureus) + 3 H2O in the intracellular. MNXR62278_i (EC 3.4.16.4), encoded by MetaCyc_GJIU_1364_MONOMER or MetaCyc_GJIU_1029_MONOMER.
- H(+) + a peptidoglycan dimer (S. aureus) + Undecaprenyl diphosphate ⇌ 2 undecaprenyldiphospho-N-acetyl-(N-acetylglucosaminyl)muramoyl-L-alanyl-D-isoglutaminyl-(glycyl)5-L-lysyl-D-alanyl-D-alanine in the intracellular. MNXR62347_i (EC 2.4.1.129), encoded by MetaCyc_GJIU_1032_MONOMER or MetaCyc_GJIU_2313_MONOMER or MetaCyc_GJIU_2565_MONOMER.
- D-alanine zwitterion + a N-acetylglucosamine--N-acetylmuramyl-(tetrapeptide) pyrophosphoryl-undecaprenol ⇌ a lipid II + H2O in the intracellular. MNXR19851_i (EC 3.4.16.4), encoded by MetaCyc_GJIU_1364_MONOMER or MetaCyc_GJIU_1029_MONOMER.
- H(+) + a peptidoglycan with D,D cross-link (E. faecium) + 4 D-alanine zwitterion + Undecaprenyl diphosphate ⇌ 2 a peptidoglycan dimer (E. faeciums) + 3 H2O in the intracellular. MNXR62358_i (EC 3.4.16.4), encoded by MetaCyc_GJIU_1364_MONOMER or MetaCyc_GJIU_1029_MONOMER.
- H(+) + a peptidoglycan dimer (E. faeciums) + Undecaprenyl diphosphate ⇌ 2 N-acetylmuramoyl-L-alanyl-D-isoglutaminyl-N-(β-D-asparaginyl)-L-lysyl-D-alanyl-D-alanine-diphosphoundecaprenyl-N-acetylglucosamine in the intracellular. MNXR62357_i (EC 2.4.1.129), encoded by MetaCyc_GJIU_1032_MONOMER or MetaCyc_GJIU_2313_MONOMER or MetaCyc_GJIU_2565_MONOMER.
- a peptidoglycan dimer (meso-diaminopimelate containing) + 2 H2O ⇌ a peptidoglycan with D,D cross-links (meso-diaminopimelate containing) + 2 D-alanine zwitterion + Undecaprenyl diphosphate in the intracellular. MNXR62348_i (EC 3.4.16.4), encoded by MetaCyc_GJIU_1364_MONOMER or MetaCyc_GJIU_1029_MONOMER.
- undecaprenyldiphosphonato-N-acetyl-(N-acetylglucosaminyl)muramoyl-L-alanyl-gamma-D-glutamyl-L-lysyl-D-alanyl-D-alanine + peptidoglycan ⇌ peptidoglycan + Undecaprenyl diphosphate in the intracellular. MNXR61525_i (EC 2.4.1.129), encoded by MetaCyc_GJIU_1032_MONOMER or MetaCyc_GJIU_2313_MONOMER or MetaCyc_GJIU_2565_MONOMER.
- H2O + peptidoglycan ⇌ N-acetyl-D-glucosamine + a peptidoglycan with cleaved N-acetyl-glucosamine in the intracellular. MNXR61699_i (EC 3.2.1.17), encoded by MetaCyc_GJIU_2020_MONOMER.
- H2O + beta-D-GlcpNAc-(1->4)-beta-D-GlcpNAc-(1->4)-beta-D-GlcpNAc ⇌ N-acetyl-D-glucosamine + N,N'-diacetylchitobiose in the intracellular. MNXR62645_i (EC 3.2.1.52), encoded by MetaCyc_GJIU_3139_MONOMER.
- H(+) + a peptidoglycan dimer (tetrapeptide) + Undecaprenyl diphosphate ⇌ 2 N-acetylmuramoyl-L-alanyl-D-isoglutaminyl-N-(β-D-asparaginyl)-L-lysyl-D-alanine-diphosphoundecaprenyl-N-acetylglucosamine in the intracellular. MNXR62355_i (EC 2.4.1.129), encoded by MetaCyc_GJIU_1032_MONOMER or MetaCyc_GJIU_2313_MONOMER or MetaCyc_GJIU_2565_MONOMER.
- H(+) + a peptidoglycan dimer (meso-diaminopimelate containing) + Undecaprenyl diphosphate ⇌ 2 N-acetylmuramoyl-L-alanyl-D-glutamyl-meso-2,6-diaminopimelyl-D-alanyl-D-alanine-diphosphoundecaprenyl-N-acetylglucosamine in the intracellular. MNXR63920_i (EC 2.4.1.129), encoded by MetaCyc_GJIU_1032_MONOMER or MetaCyc_GJIU_2313_MONOMER or MetaCyc_GJIU_2565_MONOMER.
- peptidylproline (ω = 180) ⇌ peptidylproline (ω = 0) in the intracellular. MNXR49336_i (EC 5.2.1.8), encoded by MetaCyc_GJIU_3411_MONOMER or MetaCyc_GJIU_2304_MONOMER or MetaCyc_GJIU_3372_MONOMER or MetaCyc_GJIU_297_MONOMER or MetaCyc_GJIU_730_MONOMER or MetaCyc_GJIU_927_MONOMER or MetaCyc_GJIU_1041_MONOMER or MetaCyc_GJIU_1449_MONOMER or MetaCyc_GJIU_2033_MONOMER or MetaCyc_GJIU_2110_MONOMER or MetaCyc_GJIU_2123_MONOMER or MetaCyc_GJIU_2543_MONOMER or MetaCyc_GJIU_2688_MONOMER or MetaCyc_GJIU_2949_MONOMER.
- cyclobutadipyrimidine ⇌ DNA-Adjacent-Pyrimidines in the intracellular. MNXR61929_i (EC 4.1.99.3), encoded by MetaCyc_GJIU_3514_MONOMER or MetaCyc_GJIU_2257_MONOMER.
- 2 H2O + 2 a phenoxyl radical of a phenolic donor ⇌ a phenolic donor + hydrogen peroxide in the intracellular. MNXR20621_i (EC 1.11.1.7), encoded by MetaCyc_GJIU_1155_MONOMER.
- a DNA containing a apyrimidinic site ⇌ a damaged DNA pyrimidine in the intracellular. MNXR24138_i (EC 4.2.99.18), encoded by MetaCyc_GJIU_1128_MONOMER.
- a 3'-terminal unsaturated sugar + a 5'-phosphopolynucleotide ⇌ a DNA containing abasic site in the intracellular. MNXR20028_i (EC 4.2.99.18), encoded by MetaCyc_GJIU_1128_MONOMER.
- H2O + (9Z,15Z)-12,13-epoxy-octadeca-9,15-dienoate ⇌ (9Z,15Z)-12,13-dihydroxyoctadeca-9,15-dienoate in the intracellular. MNXR21945_i, encoded by MetaCyc_GJIU_902_MONOMER.
- cleaved repressor LexA ⇌ repressor LexA in the intracellular. MNXR19906_i (EC 3.4.21.88), encoded by MetaCyc_GJIU_2922_MONOMER.
- H2O + (9Z,12Z)-15,16-epoxyoctadeca-9,12-dienoate ⇌ (9Z,12Z)-15,16-dihydroxyoctadeca-9,12-dienoate in the intracellular. MNXR21943_i, encoded by MetaCyc_GJIU_902_MONOMER.
- (12Z,15Z)-9,10-epoxyoctadeca-12,15-dienoate + H2O ⇌ (12Z,15Z)-9,10-dihydroxyoctadeca-12,15-dienoate in the intracellular. MNXR21944_i, encoded by MetaCyc_GJIU_902_MONOMER.
- H2O + Asn-tRNA(Asn) ⇌ 2 H(+) + L-asparagine zwitterion + tRNA(Asn) in the intracellular. MNXR62606_i (EC 3.1.1.29), encoded by MetaCyc_GJIU_1066_MONOMER.
- a DNA segment ⇌ a DNA segment in reverse orientation in the intracellular. MNXR24194_i (EC 5.99.1.-), encoded by MetaCyc_GJIU_704_MONOMER.
- an insertion sequence element IS30 ⇌ an insertion sequence IS30 with integrated transposon in the intracellular. MNXR24206_i (EC 2.7.7.-), encoded by MetaCyc_GJIU_347_MONOMER or MetaCyc_GJIU_410_MONOMER or MetaCyc_GJIU_416_MONOMER or MetaCyc_GJIU_420_MONOMER or MetaCyc_GJIU_421_MONOMER or MetaCyc_GJIU_422_MONOMER or MetaCyc_GJIU_593_MONOMER or MetaCyc_GJIU_594_MONOMER or MetaCyc_GJIU_686_MONOMER.
- a cis-Δ3-decenoyl-[acp] ⇌ a trans-Δ2-decenoyl-[acp] in the intracellular. MNXR20037_i (EC 5.3.3.14), no gene assigned.
- H(+) + 3-isopropenyl-6-oxoheptanoate ⇌ 7-hydroxy-4-isopropenyl-7-methyloxepan-2-one in the intracellular. MNXR24096_i (EC 1.14.13.105), no gene assigned.
- (S)-4,5-dihydroxypentane-2,3-dione ⇌ (2S,4S)-2-methyl-2,4-dihydroxydihydrofuran-3-one in the intracellular. MNXR20792_i, no gene assigned.
- H2O + (2S,4S)-2-methyl-2,4-dihydroxydihydrofuran-3-one ⇌ (2S,4S)-2-methyl-2,3,3,4-tetrahydroxytetrahydrofuran in the intracellular. MNXR20794_i, no gene assigned.
- 2-acylglycerol ⇌ a monoacylglycerol in the intracellular. MNXR63184_i, no gene assigned.
- L-lysinium(1+) ⇌ (R)-β-lysine in the intracellular. MNXR24218_i (EC 5.4.3.-), encoded by MetaCyc_GJIU_478_MONOMER.
- 2,6-dioxo-6-phenylhexa-3-enoate ⇌ 2,6-Dioxo-6-phenylhexa-3-enoate in the intracellular. MNXR62925_i, no gene assigned.
- (S)-4,5-dihydroxypentane-2,3-dione ⇌ (2R,4S)-2-methyl-2,4-dihydroxydihydrofuran-3-one in the intracellular. MNXR62124_i, no gene assigned.
- H2O + (2R,4S)-2-methyl-2,4-dihydroxydihydrofuran-3-one ⇌ (2R,4S)-2-methyltetrahydrofuran-2,3,3,4-tetrol in the intracellular. MNXR62125_i, no gene assigned.
- 2-Hydroxy-2,4-pentadienoate ⇌ (3Z)-2-oxopent-3-enoate in the intracellular. MNXR63002_i, no gene assigned.
- beta-D-glucose 1-phosphate(2-) ⇌ alpha-D-glucose 1-phosphate(2-) in the intracellular. MNXR37313_i, no gene assigned.
- limit dextrin + alpha-D-glucose 1-phosphate(2-) ⇌ glycogen + phosphate in the intracellular. MNXR61973_i (EC 2.4.1.1), no gene assigned.
- H2O + alpha-D-glucose 1-phosphate(2-) ⇌ D-glucopyranose + phosphate in the intracellular. D-Glucose-1-phosphate phosphohydrolase (EC 3.1.3.10), no gene assigned.
- single-stranded DNA ⇌ a short RNA Segment in the intracellular. MNXR63873_i (EC 2.7.7.-), encoded by MetaCyc_GJIU_355_MONOMER.
- 2,3-diketogulonate ⇌ 2-carboxy-L-xylonolactone in the intracellular. MNXR22398_i, no gene assigned.
- H2O + 2-carboxy-L-xylonolactone ⇌ H(+) + 2-carboxy-L-threo-pentonate in the intracellular. MNXR22399_i, no gene assigned.
- cyclic- 3,4-O-oxalyl-L-threonate ⇌ cyclic-2,3-O-oxalyl-L-threonate in the intracellular. MNXR22400_i, no gene assigned.
- a (R)-3-hydroxycerotoyl-[acp] ⇌ a trans-hexacos-2-enoyl-[acp] + H2O in the intracellular. MNXR20822_i (EC 2.3.1.-), no gene assigned.
- (S)-4-hydroxymandelate ⇌ (R)-4-hydroxymandelate in the intracellular. (S)-4-Hydroxymandelate racemase (EC 5.1.2.2), encoded by MetaCyc_GJIU_292_MONOMER.
- a tRNA pseudouridine38-40 ⇌ a tRNA uridine38-40 in the intracellular. MNXR48354_i (EC 5.4.99.12), encoded by MetaCyc_GJIU_2132_MONOMER.
- a mismatched DNA base pair ⇌ a properly matched DNA base pair in the intracellular. MNXR24145_i, encoded by MetaCyc_GJIU_273_MONOMER.
- 5,10-methenyl-tetrahydropteroyl-[γ-Glu](n) + H2O ⇌ an N10-formyl-tetrahydrofolate in the intracellular. MNXR22733_i (EC 3.5.4.9), encoded by MetaCyc_GJIU_2121_MONOMER.
- H2O + myristoyl-CoA(4-) ⇌ H(+) + CoA + myristate in the intracellular. MNXR1986_i (EC 3.1.2.2, 3.1.2.20), encoded by MetaCyc_GJIU_144_MONOMER.
- a peptidoglycan polymer ⇌ a peptidoglycan polymer with GlcNAc end + a peptidoglycan polymer with 1,6-anhydromuropeptide end in the intracellular. MNXR24217_i (EC 3.2.1.-), encoded by MetaCyc_GJIU_3570_MONOMER or MetaCyc_GJIU_12_MONOMER.
- H2O + lauroyl-CoA(4-) ⇌ H(+) + CoA + laurate in the intracellular. MNXR1985_i (EC 2.3.1.16, 3.1.2.2, 3.1.2.20), no gene assigned.
- H(+) + GMP(3-) + adenosylcobalamin 5'-phosphate ⇌ adenosylcobinamide-GDP + alpha-ribazole 5'-phosphate(2-) in the intracellular. MNXR11325_i (EC 2.7.8.26), encoded by MetaCyc_GJIU_3049_MONOMER.
- a (R)-3-hydroxylignoceroyl-[acp] ⇌ a trans-tetracos-2-enoyl-[acp] + H2O in the intracellular. MNXR24544_i (EC 2.3.1.-), no gene assigned.
- a (R)-3-hydroxyarachidoyl-[acp] ⇌ a trans-eicos-2-enoyl-[acp] + H2O in the intracellular. MNXR24494_i (EC 2.3.1.-), no gene assigned.
- H2O + 1,6-anhydro-N-acetyl-beta-muramate + ATP ⇌ H(+) + N-acetyl-beta-muramate 6-phosphate + ADP in the intracellular. ATP:1,6-anhydro-N-acetylmuramate 6-phosphotransferase (EC 2.7.1.170), encoded by MetaCyc_GJIU_3197_MONOMER.
- ATP + cob(I)yrinate a,c-diamide ⇌ adenosylcob(III)yrinate a,c-diamide + triphosphate(4-) in the intracellular. MNXR62102_i (EC 2.5.1.17), encoded by MetaCyc_GJIU_2618_MONOMER.
- N-acyl-D-glucosamine 6-phosphate ⇌ an N-acyl-D-mannosamine 6-phosphate in the intracellular. MNXR36979_i (EC 5.1.3.9), encoded by MetaCyc_GJIU_3221_MONOMER.
- H(+) + ADP + an N-acyl-D-mannosamine 6-phosphate ⇌ ATP + an N-acyl-D-mannosamine in the intracellular. MNXR20574_i (EC 2.7.1.60), encoded by MetaCyc_GJIU_3220_MONOMER.
- ADP + single-stranded DNA + phosphate ⇌ a supercoiled duplex DNA + ATP in the intracellular. MNXR63871_i, encoded by MetaCyc_GJIU_3114_MONOMER or MetaCyc_GJIU_3192_MONOMER or MetaCyc_GJIU_1934_MONOMER or MetaCyc_GJIU_2043_MONOMER or MetaCyc_GJIU_2627_MONOMER or MetaCyc_GJIU_2817_MONOMER or MetaCyc_GJIU_2851_MONOMER.
- D-arabinose 5-phosphate ⇌ D-ribulose 5-phosphate(2-) in the intracellular. D-arabinose-5-phosphate aldose-ketose-isomerase (EC 5.3.1.13), encoded by MetaCyc_GJIU_2601_MONOMER.
- DNA combined with exogenous DNA to form a recombinational junction ⇌ resolution of recombinational junction formation of two intact strands in the intracellular. MNXR19655_i (EC 3.1.22.4), encoded by MetaCyc_GJIU_1918_MONOMER or MetaCyc_GJIU_1920_MONOMER.
- H2O + an N-acetyl-D-galactosalaminyl-[glycoprotein] ⇌ Polysaccharide + N-acetyl-beta-D-galactosamine in the intracellular. MNXR62415_i (EC 3.2.1.52), encoded by MetaCyc_GJIU_3139_MONOMER.
- N-acetyl-beta-D-galactosamine + 5-dehydro-4-deoxy-D-glucuronate ⇌ 4-deoxy-beta-D-gluc-4-enuronosyl-(1->3)-N-acetyl-D-galactosamine + H2O in the intracellular. MNXR21971_i (EC 3.2.1.179), no gene assigned.
- H2O + 2-acetamido-2-deoxy-3-O-(4-deoxy-alpha-L-threo-hex-4-enopyranosyluronate)-4-O-sulfonato-D-galactopyranose(2-) ⇌ H(+) + 4-deoxy-beta-D-gluc-4-enuronosyl-(1->3)-N-acetyl-D-galactosamine + sulfate in the intracellular. 4-Deoxy-beta-D-gluc-4-enuronosyl-(1,3)-N-acetyl-D-galactosamine-4-sulfate 4-sulfohydrolase (EC 3.1.6.9), no gene assigned.
- H2O + 2-acetamido-2-deoxy-3-O-(4-deoxy-alpha-L-threo-hex-4-enopyranosyluronate)-6-O-sulfonato-D-galactopyranose(2-) ⇌ H(+) + 4-deoxy-beta-D-gluc-4-enuronosyl-(1->3)-N-acetyl-D-galactosamine + sulfate in the intracellular. 4-Deoxy-beta-D-gluc-4-enuronosyl-(1,3)-N-acetyl-D-galactosamine-6-sulfate 6-sulfohydrolase (EC 3.1.6.10), no gene assigned.
- ATP + protein polypeptide chain ⇌ a phosphoprotein + ADP in the intracellular. ATP:protein phosphotransferase (EC 2.7.1.13, 2.7.11.1, 2.7.11.10, 2.7.11.11, 2.7.11.12, 2.7.11.13, 2.7.11.17, 2.7.11.21, 2.7.11.22, 2.7.11.24, 2.7.11.25, 2.7.11.30, 2.7.11.8, 2.7.11.9, 2.7.12.1, 2.7.12.2), encoded by MetaCyc_GJIU_250_MONOMER or MetaCyc_GJIU_1520_MONOMER.
- H2O + an (S)-2-haloacid ⇌ (R)-2-hydroxyacid + halide in the intracellular. MNXR61477_i (EC 3.8.1.10, 3.8.1.2), encoded by MetaCyc_GJIU_1868_MONOMER.
- an N-acetyl-β-D-hexosaminide + H2O ⇌ an N-acetyl-β-D-hexosamine + A in the intracellular. MNXR61712_i (EC 3.2.1.52), encoded by MetaCyc_GJIU_3139_MONOMER.
- a phosphorylated isocitrate dehydrogenase + ADP ⇌ an isocitrate dehydrogenase + ATP in the intracellular. MNXR20632_i (EC 2.7.11.5), encoded by MetaCyc_GJIU_1341_MONOMER or MetaCyc_GJIU_1857_MONOMER.
- H2O + adenosylcobalamin 5'-phosphate ⇌ adenosylcobalamin + phosphate in the intracellular. MNXR9339_i (EC 3.1.3.73), encoded by MetaCyc_GJIU_3051_MONOMER.
- beta-lactam + H2O ⇌ a substituted β-amino acid in the intracellular. beta-Lactamhydrolase (EC 3.5.2.6), encoded by MetaCyc_GJIU_341_MONOMER or MetaCyc_GJIU_873_MONOMER.
- 3-methyladenine + a DNA containing a purinic site ⇌ a DNA with alkylated adenine + H2O in the intracellular. MNXR24216_i (EC 3.2.2.20), encoded by MetaCyc_GJIU_796_MONOMER.
- glycine + L-tyrosine zwitterion + L-aspartate(1-) + L-lysinium(1+) + L-threonine zwitterion + L-isoleucine zwitterion + L-leucine zwitterion + L-valine zwitterion + L-argininium(1+) + L-asparagine zwitterion + glutamate(1-) + L-glutamine zwitterion + L-proline + L-histidine zwitterion + L-alanine zwitterion + L-serine + L-cysteine zwitterion + L-methionine zwitterion + L-phenylalanine + L-tryptophan zwitterion + AMP + GMP(3-) + CMP + UMP(2-) + dAMP + dGMP(2-) + dCMP(2-) + dTMP + glycogen + ATP → ADP + phosphate + biomass in the biomass. BIOMASS_REACTION, no gene assigned.
- polypeptide ⇌ 2 polypeptide in the intracellular. MNXR19827_i (EC 3.4.11.-, 3.4.11.2, 3.4.21.-), encoded by MetaCyc_GJIU_1709_MONOMER or MetaCyc_GJIU_70_MONOMER or MetaCyc_GJIU_2591_MONOMER or MetaCyc_GJIU_2592_MONOMER or MetaCyc_GJIU_2704_MONOMER.
- H2O + 2-acetamido-2-deoxy-3-O-(4-deoxy-alpha-L-threo-hex-4-enopyranosyluronate)-6-O-sulfonato-D-galactopyranose(2-) ⇌ N-acetyl-beta-D-galactosamine 6-sulfate + 5-dehydro-4-deoxy-D-glucuronate in the intracellular. MNXR21970_i (EC 3.2.1.180), no gene assigned.
- 5-dehydro-4-deoxy-D-glucuronate ⇌ 4-deoxy-β-L-threo-hex-4-enopyranuronose in the intracellular. MNXR62706_i, no gene assigned.
- 2-acetamido-2-deoxy-3-O-(4-deoxy-alpha-L-threo-hex-4-enopyranosyluronate)-4-O-sulfonato-D-galactopyranose(2-) ⇌ dermatan sulfate in the intracellular. MNXR36972_i (EC 4.2.2.19, 4.2.2.20), encoded by MetaCyc_GJIU_1785_MONOMER.
- 2-acetamido-2-deoxy-3-O-(4-deoxy-alpha-L-threo-hex-4-enopyranosyluronate)-4-O-sulfonato-D-galactopyranose(2-) + dermatan sulfate ⇌ dermatan sulfate in the intracellular. MNXR37431_i (EC 4.2.2.21), no gene assigned.
- chondroitin 6'-sulfate ⇌ 2-acetamido-2-deoxy-3-O-(4-deoxy-alpha-L-threo-hex-4-enopyranosyluronate)-6-O-sulfonato-D-galactopyranose(2-) in the intracellular. MNXR62405_i (EC 4.2.2.20, 4.2.2.5), encoded by MetaCyc_GJIU_1784_MONOMER.
- chondroitin 6'-sulfate ⇌ 2-acetamido-2-deoxy-3-O-(4-deoxy-alpha-L-threo-hex-4-enopyranosyluronate)-6-O-sulfonato-D-galactopyranose(2-) + chondroitin 6'-sulfate in the intracellular. MNXR62413_i (EC 4.2.2.21), no gene assigned.
- chondroitin 4'-sulfate ⇌ 2-acetamido-2-deoxy-3-O-(4-deoxy-alpha-L-threo-hex-4-enopyranosyluronate)-4-O-sulfonato-D-galactopyranose(2-) + chondroitin 4'-sulfate in the intracellular. MNXR36974_i (EC 4.2.2.21), no gene assigned.
- chondroitin 4'-sulfate ⇌ 2-acetamido-2-deoxy-3-O-(4-deoxy-alpha-L-threo-hex-4-enopyranosyluronate)-4-O-sulfonato-D-galactopyranose(2-) in the intracellular. MNXR36973_i (EC 4.2.2.20, 4.2.2.5), encoded by MetaCyc_GJIU_1784_MONOMER.
- hydrogen peroxide + 2 Betanidin ⇌ betanidin quinone + 2 H2O + Betanidin in the intracellular. MNXR63593_i (EC 1.11.1.7), encoded by MetaCyc_GJIU_1155_MONOMER.